Organism: Homo sapiens

## Pathways
Cardiolipin Biosynthesis CL(a-13:0/i-18:0/i-13:0/i-14:0) (SMP47323); Cardiolipin Biosynthesis CL(a-13:0/i-18:0/i-13:0/i-15:0) (SMP47324); Cardiolipin Biosynthesis CL(a-13:0/i-18:0/i-13:0/i-16:0) (SMP47325); Cardiolipin Biosynthesis CL(a-13:0/i-18:0/i-13:0/i-17:0) (SMP47326); Cardiolipin Biosynthesis CL(a-13:0/i-18:0/i-13:0/i-18:0) (SMP47327); Cardiolipin Biosynthesis CL(a-13:0/i-18:0/i-13:0/i-19:0) (SMP47328); Cardiolipin Biosynthesis CL(a-13:0/i-18:0/i-13:0/i-20:0) (SMP47329); Cardiolipin Biosynthesis CL(a-13:0/i-18:0/i-13:0/i-21:0) (SMP47330); Cardiolipin Biosynthesis CL(a-13:0/i-18:0/i-13:0/i-22:0) (SMP47331); Cardiolipin Biosynthesis CL(a-13:0/i-18:0/i-13:0/i-24:0) (SMP47332); Cardiolipin Biosynthesis CL(a-13:0/i-18:0/i-14:0/18:2(9Z,11Z)) (SMP47333); Cardiolipin Biosynthesis CL(a-13:0/i-18:0/i-14:0/a-13:0) (SMP47334); Cardiolipin Biosynthesis CL(a-13:0/i-18:0/i-14:0/a-15:0) (SMP47335); Cardiolipin Biosynthesis CL(a-13:0/i-18:0/i-14:0/a-17:0) (SMP47336); Cardiolipin Biosynthesis CL(a-13:0/i-18:0/i-14:0/a-21:0) (SMP47337); Cardiolipin Biosynthesis CL(a-13:0/i-18:0/i-14:0/a-25:0) (SMP47338); Cardiolipin Biosynthesis CL(a-13:0/i-18:0/i-14:0/i-12:0) (SMP47339); Cardiolipin Biosynthesis CL(a-13:0/i-18:0/i-14:0/i-13:0) (SMP47340); Cardiolipin Biosynthesis CL(a-13:0/i-18:0/i-14:0/i-14:0) (SMP47341); Cardiolipin Biosynthesis CL(a-13:0/i-18:0/i-14:0/i-15:0) (SMP47342); Cardiolipin Biosynthesis CL(a-13:0/i-18:0/i-14:0/i-16:0) (SMP47343); Cardiolipin Biosynthesis CL(a-13:0/i-18:0/i-14:0/i-17:0) (SMP47344); Cardiolipin Biosynthesis CL(a-13:0/i-18:0/i-14:0/i-18:0) (SMP47345); Cardiolipin Biosynthesis CL(a-13:0/i-18:0/i-14:0/i-19:0) (SMP47346); Cardiolipin Biosynthesis CL(a-13:0/i-18:0/i-14:0/i-20:0) (SMP47347); Cardiolipin Biosynthesis CL(a-13:0/i-18:0/i-14:0/i-21:0) (SMP47348); Cardiolipin Biosynthesis CL(a-13:0/i-18:0/i-14:0/i-22:0) (SMP47349); Cardiolipin Biosynthesis CL(a-13:0/i-18:0/i-14:0/i-24:0) (SMP47350); Cardiolipin Biosynthesis CL(a-13:0/i-18:0/i-15:0/18:2(9Z,11Z)) (SMP47351); Cardiolipin Biosynthesis CL(a-13:0/i-18:0/i-15:0/a-13:0) (SMP47352); Cardiolipin Biosynthesis CL(a-13:0/i-18:0/i-15:0/a-15:0) (SMP47353); Cardiolipin Biosynthesis CL(a-13:0/i-18:0/i-15:0/a-17:0) (SMP47354); Cardiolipin Biosynthesis CL(a-13:0/i-18:0/i-15:0/a-21:0) (SMP47355); Cardiolipin Biosynthesis CL(a-13:0/i-18:0/i-15:0/a-25:0) (SMP47356); Cardiolipin Biosynthesis CL(a-13:0/i-18:0/i-15:0/i-12:0) (SMP47357); Cardiolipin Biosynthesis CL(a-13:0/i-18:0/i-15:0/i-13:0) (SMP47358); Cardiolipin Biosynthesis CL(a-13:0/i-18:0/i-15:0/i-14:0) (SMP47359); Cardiolipin Biosynthesis CL(a-13:0/i-18:0/i-15:0/i-15:0) (SMP47360); Cardiolipin Biosynthesis CL(a-13:0/i-18:0/i-15:0/i-16:0) (SMP47361); Cardiolipin Biosynthesis CL(a-13:0/i-18:0/i-15:0/i-17:0) (SMP47362); Cardiolipin Biosynthesis CL(a-13:0/i-18:0/i-15:0/i-18:0) (SMP47363); Cardiolipin Biosynthesis CL(a-13:0/i-18:0/i-15:0/i-19:0) (SMP47364); Cardiolipin Biosynthesis CL(a-13:0/i-18:0/i-15:0/i-20:0) (SMP47365); Cardiolipin Biosynthesis CL(a-13:0/i-18:0/i-15:0/i-21:0) (SMP47366); Cardiolipin Biosynthesis CL(a-13:0/i-18:0/i-15:0/i-22:0) (SMP47367); Cardiolipin Biosynthesis CL(a-13:0/i-18:0/i-15:0/i-24:0) (SMP47368); Cardiolipin Biosynthesis CL(a-13:0/i-18:0/i-16:0/18:2(9Z,11Z)) (SMP47369); Cardiolipin Biosynthesis CL(a-13:0/i-18:0/i-16:0/a-13:0) (SMP47370); Cardiolipin Biosynthesis CL(a-13:0/i-18:0/i-16:0/a-15:0) (SMP47371); Cardiolipin Biosynthesis CL(a-13:0/i-18:0/i-16:0/a-17:0) (SMP47372); Cardiolipin Biosynthesis CL(a-13:0/i-18:0/i-16:0/a-21:0) (SMP47373); Cardiolipin Biosynthesis CL(a-13:0/i-18:0/i-16:0/a-25:0) (SMP47374); Cardiolipin Biosynthesis CL(a-13:0/i-18:0/i-16:0/i-12:0) (SMP47375); Cardiolipin Biosynthesis CL(a-13:0/i-18:0/i-16:0/i-13:0) (SMP47376); Cardiolipin Biosynthesis CL(a-13:0/i-18:0/i-16:0/i-14:0) (SMP47377); Cardiolipin Biosynthesis CL(a-13:0/i-18:0/i-16:0/i-15:0) (SMP47378); Cardiolipin Biosynthesis CL(a-13:0/i-18:0/i-16:0/i-16:0) (SMP47379); Cardiolipin Biosynthesis CL(a-13:0/i-18:0/i-16:0/i-17:0) (SMP47380); Cardiolipin Biosynthesis CL(a-13:0/i-18:0/i-16:0/i-18:0) (SMP47381); Cardiolipin Biosynthesis CL(a-13:0/i-18:0/i-16:0/i-19:0) (SMP47382); Cardiolipin Biosynthesis CL(a-13:0/i-18:0/i-16:0/i-20:0) (SMP47383); Cardiolipin Biosynthesis CL(a-13:0/i-18:0/i-16:0/i-21:0) (SMP47384); Cardiolipin Biosynthesis CL(a-13:0/i-18:0/i-16:0/i-22:0) (SMP47385); Cardiolipin Biosynthesis CL(a-13:0/i-18:0/i-16:0/i-24:0) (SMP47386); Cardiolipin Biosynthesis CL(a-13:0/i-18:0/i-17:0/18:2(9Z,11Z)) (SMP47387); Cardiolipin Biosynthesis CL(a-13:0/i-18:0/i-17:0/a-13:0) (SMP47388); Cardiolipin Biosynthesis CL(a-13:0/i-18:0/i-17:0/a-15:0) (SMP47389); Cardiolipin Biosynthesis CL(a-13:0/i-18:0/i-17:0/a-17:0) (SMP47390); Cardiolipin Biosynthesis CL(a-13:0/i-18:0/i-17:0/a-21:0) (SMP47391); Cardiolipin Biosynthesis CL(a-13:0/i-18:0/i-17:0/a-25:0) (SMP47392); Cardiolipin Biosynthesis CL(a-13:0/i-18:0/i-17:0/i-12:0) (SMP47393); Cardiolipin Biosynthesis CL(a-13:0/i-18:0/i-17:0/i-13:0) (SMP47394); Cardiolipin Biosynthesis CL(a-13:0/i-18:0/i-17:0/i-14:0) (SMP47395); Cardiolipin Biosynthesis CL(a-13:0/i-18:0/i-17:0/i-15:0) (SMP47396); Cardiolipin Biosynthesis CL(a-13:0/i-18:0/i-17:0/i-16:0) (SMP47397); Cardiolipin Biosynthesis CL(a-13:0/i-18:0/i-17:0/i-17:0) (SMP47398); Cardiolipin Biosynthesis CL(a-13:0/i-18:0/i-17:0/i-18:0) (SMP47399); Cardiolipin Biosynthesis CL(a-13:0/i-18:0/i-17:0/i-19:0) (SMP47400); Cardiolipin Biosynthesis CL(a-13:0/i-18:0/i-17:0/i-20:0) (SMP47401); Cardiolipin Biosynthesis CL(a-13:0/i-18:0/i-17:0/i-21:0) (SMP47402); Cardiolipin Biosynthesis CL(a-13:0/i-18:0/i-17:0/i-22:0) (SMP47403); Cardiolipin Biosynthesis CL(a-13:0/i-18:0/i-17:0/i-24:0) (SMP47404); Cardiolipin Biosynthesis CL(a-13:0/i-18:0/i-18:0/18:2(9Z,11Z)) (SMP47405); Cardiolipin Biosynthesis CL(a-13:0/i-18:0/i-18:0/a-13:0) (SMP47406); Cardiolipin Biosynthesis CL(a-13:0/i-18:0/i-18:0/a-15:0) (SMP47407); Cardiolipin Biosynthesis CL(a-13:0/i-18:0/i-18:0/a-17:0) (SMP47408); Cardiolipin Biosynthesis CL(a-13:0/i-18:0/i-18:0/a-21:0) (SMP47409); Cardiolipin Biosynthesis CL(a-13:0/i-18:0/i-18:0/a-25:0) (SMP47410); Cardiolipin Biosynthesis CL(a-13:0/i-18:0/i-18:0/i-12:0) (SMP47411); Cardiolipin Biosynthesis CL(a-13:0/i-18:0/i-18:0/i-13:0) (SMP47412); Cardiolipin Biosynthesis CL(a-13:0/i-18:0/i-18:0/i-14:0) (SMP47413); Cardiolipin Biosynthesis CL(a-13:0/i-18:0/i-18:0/i-15:0) (SMP47414); Cardiolipin Biosynthesis CL(a-13:0/i-18:0/i-18:0/i-16:0) (SMP47415); Cardiolipin Biosynthesis CL(a-13:0/i-18:0/i-18:0/i-17:0) (SMP47416); Cardiolipin Biosynthesis CL(a-13:0/i-18:0/i-18:0/i-18:0) (SMP47417); Cardiolipin Biosynthesis CL(a-13:0/i-18:0/i-18:0/i-19:0) (SMP47418); Cardiolipin Biosynthesis CL(a-13:0/i-18:0/i-18:0/i-20:0) (SMP47419); Cardiolipin Biosynthesis CL(a-13:0/i-18:0/i-18:0/i-21:0) (SMP47420); Cardiolipin Biosynthesis CL(a-13:0/i-18:0/i-18:0/i-22:0) (SMP47421); Cardiolipin Biosynthesis CL(a-13:0/i-18:0/i-18:0/i-24:0) (SMP47422); Cardiolipin Biosynthesis CL(a-13:0/i-18:0/i-19:0/18:2(9Z,11Z)) (SMP47423); Cardiolipin Biosynthesis CL(a-13:0/i-18:0/i-19:0/a-13:0) (SMP47424); Cardiolipin Biosynthesis CL(a-13:0/i-18:0/i-19:0/a-15:0) (SMP47425); Cardiolipin Biosynthesis CL(a-13:0/i-18:0/i-19:0/a-17:0) (SMP47426); Cardiolipin Biosynthesis CL(a-13:0/i-18:0/i-19:0/a-21:0) (SMP47427); Cardiolipin Biosynthesis CL(a-13:0/i-18:0/i-19:0/a-25:0) (SMP47428); Cardiolipin Biosynthesis CL(a-13:0/i-18:0/i-19:0/i-12:0) (SMP47429); Cardiolipin Biosynthesis CL(a-13:0/i-18:0/i-19:0/i-13:0) (SMP47430); Cardiolipin Biosynthesis CL(a-13:0/i-18:0/i-19:0/i-14:0) (SMP47431); Cardiolipin Biosynthesis CL(a-13:0/i-18:0/i-19:0/i-15:0) (SMP47432); Cardiolipin Biosynthesis CL(a-13:0/i-18:0/i-19:0/i-16:0) (SMP47433); Cardiolipin Biosynthesis CL(a-13:0/i-18:0/i-19:0/i-17:0) (SMP47434); Cardiolipin Biosynthesis CL(a-13:0/i-18:0/i-19:0/i-18:0) (SMP47435); Cardiolipin Biosynthesis CL(a-13:0/i-18:0/i-19:0/i-19:0) (SMP47436); Cardiolipin Biosynthesis CL(a-13:0/i-18:0/i-19:0/i-20:0) (SMP47437); Cardiolipin Biosynthesis CL(a-13:0/i-18:0/i-19:0/i-21:0) (SMP47438); Cardiolipin Biosynthesis CL(a-13:0/i-18:0/i-19:0/i-22:0) (SMP47439); Cardiolipin Biosynthesis CL(a-13:0/i-18:0/i-19:0/i-24:0) (SMP47440); Cardiolipin Biosynthesis CL(a-13:0/i-18:0/i-20:0/18:2(9Z,11Z)) (SMP47441); Cardiolipin Biosynthesis CL(a-13:0/i-18:0/i-20:0/a-13:0) (SMP47442); Cardiolipin Biosynthesis CL(a-13:0/i-18:0/i-20:0/a-15:0) (SMP47443); Cardiolipin Biosynthesis CL(a-13:0/i-18:0/i-20:0/a-17:0) (SMP47444); Cardiolipin Biosynthesis CL(a-13:0/i-18:0/i-20:0/a-21:0) (SMP47445); Cardiolipin Biosynthesis CL(a-13:0/i-18:0/i-20:0/a-25:0) (SMP47446); Cardiolipin Biosynthesis CL(a-13:0/i-18:0/i-20:0/i-12:0) (SMP47447); Cardiolipin Biosynthesis CL(a-13:0/i-18:0/i-20:0/i-13:0) (SMP47448); Cardiolipin Biosynthesis CL(a-13:0/i-18:0/i-20:0/i-14:0) (SMP47449); Cardiolipin Biosynthesis CL(a-13:0/i-18:0/i-20:0/i-15:0) (SMP47450); Cardiolipin Biosynthesis CL(a-13:0/i-18:0/i-20:0/i-16:0) (SMP47451); Cardiolipin Biosynthesis CL(a-13:0/i-18:0/i-20:0/i-17:0) (SMP47452); Cardiolipin Biosynthesis CL(a-13:0/i-18:0/i-20:0/i-18:0) (SMP47453); Cardiolipin Biosynthesis CL(a-13:0/i-18:0/i-20:0/i-19:0) (SMP47454); Cardiolipin Biosynthesis CL(a-13:0/i-18:0/i-20:0/i-20:0) (SMP47455); Cardiolipin Biosynthesis CL(a-13:0/i-18:0/i-20:0/i-21:0) (SMP47456); Cardiolipin Biosynthesis CL(a-13:0/i-18:0/i-20:0/i-22:0) (SMP47457); Cardiolipin Biosynthesis CL(a-13:0/i-18:0/i-20:0/i-24:0) (SMP47458); Cardiolipin Biosynthesis CL(a-13:0/i-18:0/i-21:0/18:2(9Z,11Z)) (SMP47459); Cardiolipin Biosynthesis CL(a-13:0/i-18:0/i-21:0/a-13:0) (SMP47460); Cardiolipin Biosynthesis CL(a-13:0/i-18:0/i-21:0/a-15:0) (SMP47461); Cardiolipin Biosynthesis CL(a-13:0/i-18:0/i-21:0/a-17:0) (SMP47462); Cardiolipin Biosynthesis CL(a-13:0/i-18:0/i-21:0/a-21:0) (SMP47463); Cardiolipin Biosynthesis CL(a-13:0/i-18:0/i-21:0/a-25:0) (SMP47464); Cardiolipin Biosynthesis CL(a-13:0/i-18:0/i-21:0/i-12:0) (SMP47465); Cardiolipin Biosynthesis CL(a-13:0/i-18:0/i-21:0/i-13:0) (SMP47466); Cardiolipin Biosynthesis CL(a-13:0/i-18:0/i-21:0/i-14:0) (SMP47467); Cardiolipin Biosynthesis CL(a-13:0/i-18:0/i-21:0/i-15:0) (SMP47468); Cardiolipin Biosynthesis CL(a-13:0/i-18:0/i-21:0/i-16:0) (SMP47469); Cardiolipin Biosynthesis CL(a-13:0/i-18:0/i-21:0/i-17:0) (SMP47470); Cardiolipin Biosynthesis CL(a-13:0/i-18:0/i-21:0/i-18:0) (SMP47471); Cardiolipin Biosynthesis CL(a-13:0/i-18:0/i-21:0/i-19:0) (SMP47472); Cardiolipin Biosynthesis CL(a-13:0/i-18:0/i-21:0/i-20:0) (SMP47473); Cardiolipin Biosynthesis CL(a-13:0/i-18:0/i-21:0/i-21:0) (SMP47474); Cardiolipin Biosynthesis CL(a-13:0/i-18:0/i-21:0/i-22:0) (SMP47475); Cardiolipin Biosynthesis CL(a-13:0/i-18:0/i-21:0/i-24:0) (SMP47476); Cardiolipin Biosynthesis CL(a-13:0/i-18:0/i-22:0/18:2(9Z,11Z)) (SMP47477); Cardiolipin Biosynthesis CL(a-13:0/i-18:0/i-22:0/a-13:0) (SMP47478); Cardiolipin Biosynthesis CL(a-13:0/i-18:0/i-22:0/a-15:0) (SMP47479); Cardiolipin Biosynthesis CL(a-13:0/i-18:0/i-22:0/a-17:0) (SMP47480); Cardiolipin Biosynthesis CL(a-13:0/i-18:0/i-22:0/a-21:0) (SMP47481); Cardiolipin Biosynthesis CL(a-13:0/i-18:0/i-22:0/a-25:0) (SMP47482); Cardiolipin Biosynthesis CL(a-13:0/i-18:0/i-22:0/i-12:0) (SMP47483); Cardiolipin Biosynthesis CL(a-13:0/i-18:0/i-22:0/i-13:0) (SMP47484); Cardiolipin Biosynthesis CL(a-13:0/i-18:0/i-22:0/i-14:0) (SMP47485); Cardiolipin Biosynthesis CL(a-13:0/i-18:0/i-22:0/i-15:0) (SMP47486); Cardiolipin Biosynthesis CL(a-13:0/i-18:0/i-22:0/i-16:0) (SMP47487); Cardiolipin Biosynthesis CL(a-13:0/i-18:0/i-22:0/i-17:0) (SMP47488); Cardiolipin Biosynthesis CL(a-13:0/i-18:0/i-22:0/i-18:0) (SMP47489); Cardiolipin Biosynthesis CL(a-13:0/i-18:0/i-22:0/i-19:0) (SMP47490); Cardiolipin Biosynthesis CL(a-13:0/i-18:0/i-22:0/i-20:0) (SMP47491); Cardiolipin Biosynthesis CL(a-13:0/i-18:0/i-22:0/i-21:0) (SMP47492); Cardiolipin Biosynthesis CL(a-13:0/i-18:0/i-22:0/i-22:0) (SMP47493); Cardiolipin Biosynthesis CL(a-13:0/i-18:0/i-22:0/i-24:0) (SMP47494); Cardiolipin Biosynthesis CL(a-13:0/i-18:0/i-24:0/18:2(9Z,11Z)) (SMP47495); Cardiolipin Biosynthesis CL(a-13:0/i-18:0/i-24:0/a-13:0) (SMP47496); Cardiolipin Biosynthesis CL(a-13:0/i-18:0/i-24:0/a-15:0) (SMP47497); Cardiolipin Biosynthesis CL(a-13:0/i-18:0/i-24:0/a-17:0) (SMP47498); Cardiolipin Biosynthesis CL(a-13:0/i-18:0/i-24:0/a-21:0) (SMP47499); Cardiolipin Biosynthesis CL(a-13:0/i-18:0/i-24:0/a-25:0) (SMP47500); Cardiolipin Biosynthesis CL(a-13:0/i-18:0/i-24:0/i-12:0) (SMP47501); Cardiolipin Biosynthesis CL(a-13:0/i-18:0/i-24:0/i-13:0) (SMP47502); Cardiolipin Biosynthesis CL(a-13:0/i-18:0/i-24:0/i-14:0) (SMP47503); Cardiolipin Biosynthesis CL(a-13:0/i-18:0/i-24:0/i-15:0) (SMP47504); Cardiolipin Biosynthesis CL(a-13:0/i-18:0/i-24:0/i-16:0) (SMP47505); Cardiolipin Biosynthesis CL(a-13:0/i-18:0/i-24:0/i-17:0) (SMP47506); Cardiolipin Biosynthesis CL(a-13:0/i-18:0/i-24:0/i-18:0) (SMP47507); Cardiolipin Biosynthesis CL(a-13:0/i-18:0/i-24:0/i-19:0) (SMP47508); Cardiolipin Biosynthesis CL(a-13:0/i-18:0/i-24:0/i-20:0) (SMP47509); Cardiolipin Biosynthesis CL(a-13:0/i-18:0/i-24:0/i-21:0) (SMP47510); Cardiolipin Biosynthesis CL(a-13:0/i-18:0/i-24:0/i-22:0) (SMP47511); Cardiolipin Biosynthesis CL(a-13:0/i-18:0/i-24:0/i-24:0) (SMP47512); Cardiolipin Biosynthesis CL(a-13:0/i-19:0/18:2(9Z,11Z)/18:2(9Z,11Z)) (SMP47513); Cardiolipin Biosynthesis CL(a-13:0/i-19:0/18:2(9Z,11Z)/a-13:0) (SMP47514); Cardiolipin Biosynthesis CL(a-13:0/i-19:0/18:2(9Z,11Z)/a-15:0) (SMP47515); Cardiolipin Biosynthesis CL(a-13:0/i-19:0/18:2(9Z,11Z)/a-17:0) (SMP47516); Cardiolipin Biosynthesis CL(a-13:0/i-19:0/18:2(9Z,11Z)/a-21:0) (SMP47517); Cardiolipin Biosynthesis CL(a-13:0/i-19:0/18:2(9Z,11Z)/a-25:0) (SMP47518); Cardiolipin Biosynthesis CL(a-13:0/i-19:0/18:2(9Z,11Z)/i-12:0) (SMP47519); Cardiolipin Biosynthesis CL(a-13:0/i-19:0/18:2(9Z,11Z)/i-13:0) (SMP47520); Cardiolipin Biosynthesis CL(a-13:0/i-19:0/18:2(9Z,11Z)/i-14:0) (SMP47521); Cardiolipin Biosynthesis CL(a-13:0/i-19:0/18:2(9Z,11Z)/i-15:0) (SMP47522); Cardiolipin Biosynthesis CL(a-13:0/i-19:0/18:2(9Z,11Z)/i-16:0) (SMP47523); Cardiolipin Biosynthesis CL(a-13:0/i-19:0/18:2(9Z,11Z)/i-17:0) (SMP47524); Cardiolipin Biosynthesis CL(a-13:0/i-19:0/18:2(9Z,11Z)/i-18:0) (SMP47525); Cardiolipin Biosynthesis CL(a-13:0/i-19:0/18:2(9Z,11Z)/i-19:0) (SMP47526); Cardiolipin Biosynthesis CL(a-13:0/i-19:0/18:2(9Z,11Z)/i-20:0) (SMP47527); Cardiolipin Biosynthesis CL(a-13:0/i-19:0/18:2(9Z,11Z)/i-21:0) (SMP47528); Cardiolipin Biosynthesis CL(a-13:0/i-19:0/18:2(9Z,11Z)/i-22:0) (SMP47529); Cardiolipin Biosynthesis CL(a-13:0/i-19:0/18:2(9Z,11Z)/i-24:0) (SMP47530); Cardiolipin Biosynthesis CL(a-13:0/i-19:0/a-13:0/18:2(9Z,11Z)) (SMP47531); Cardiolipin Biosynthesis CL(a-13:0/i-19:0/a-13:0/a-13:0) (SMP47532); Cardiolipin Biosynthesis CL(a-13:0/i-19:0/a-13:0/a-15:0) (SMP47533); Cardiolipin Biosynthesis CL(a-13:0/i-19:0/a-13:0/a-17:0) (SMP47534); Cardiolipin Biosynthesis CL(a-13:0/i-19:0/a-13:0/a-21:0) (SMP47535); Cardiolipin Biosynthesis CL(a-13:0/i-19:0/a-13:0/a-25:0) (SMP47536); Cardiolipin Biosynthesis CL(a-13:0/i-19:0/a-13:0/i-12:0) (SMP47537); Cardiolipin Biosynthesis CL(a-13:0/i-19:0/a-13:0/i-13:0) (SMP47538); Cardiolipin Biosynthesis CL(a-13:0/i-19:0/a-13:0/i-14:0) (SMP47539); Cardiolipin Biosynthesis CL(a-13:0/i-19:0/a-13:0/i-15:0) (SMP47540); Cardiolipin Biosynthesis CL(a-13:0/i-19:0/a-13:0/i-16:0) (SMP47541); Cardiolipin Biosynthesis CL(a-13:0/i-19:0/a-13:0/i-17:0) (SMP47542); Cardiolipin Biosynthesis CL(a-13:0/i-19:0/a-13:0/i-18:0) (SMP47543); Cardiolipin Biosynthesis CL(a-13:0/i-19:0/a-13:0/i-19:0) (SMP47544); Cardiolipin Biosynthesis CL(a-13:0/i-19:0/a-13:0/i-20:0) (SMP47545); Cardiolipin Biosynthesis CL(a-13:0/i-19:0/a-13:0/i-21:0) (SMP47546); Cardiolipin Biosynthesis CL(a-13:0/i-19:0/a-13:0/i-22:0) (SMP47547); Cardiolipin Biosynthesis CL(a-13:0/i-19:0/a-13:0/i-24:0) (SMP47548); Cardiolipin Biosynthesis CL(a-13:0/i-19:0/a-15:0/18:2(9Z,11Z)) (SMP47549); Cardiolipin Biosynthesis CL(a-13:0/i-19:0/a-15:0/a-13:0) (SMP47550); Cardiolipin Biosynthesis CL(a-13:0/i-19:0/a-15:0/a-15:0) (SMP47551); Cardiolipin Biosynthesis CL(a-13:0/i-19:0/a-15:0/a-17:0) (SMP47552); Cardiolipin Biosynthesis CL(a-13:0/i-19:0/a-15:0/a-21:0) (SMP47553); Cardiolipin Biosynthesis CL(a-13:0/i-19:0/a-15:0/a-25:0) (SMP47554); Cardiolipin Biosynthesis CL(a-13:0/i-19:0/a-15:0/i-12:0) (SMP47555); Cardiolipin Biosynthesis CL(a-13:0/i-19:0/a-15:0/i-13:0) (SMP47556); Cardiolipin Biosynthesis CL(a-13:0/i-19:0/a-15:0/i-14:0) (SMP47557); Cardiolipin Biosynthesis CL(a-13:0/i-19:0/a-15:0/i-15:0) (SMP47558); Cardiolipin Biosynthesis CL(a-13:0/i-19:0/a-15:0/i-16:0) (SMP47559); Cardiolipin Biosynthesis CL(a-13:0/i-19:0/a-15:0/i-17:0) (SMP47560); Cardiolipin Biosynthesis CL(a-13:0/i-19:0/a-15:0/i-18:0) (SMP47561); Cardiolipin Biosynthesis CL(a-13:0/i-19:0/a-15:0/i-19:0) (SMP47562); Cardiolipin Biosynthesis CL(a-13:0/i-19:0/a-15:0/i-20:0) (SMP47563); Cardiolipin Biosynthesis CL(a-13:0/i-19:0/a-15:0/i-21:0) (SMP47564); Cardiolipin Biosynthesis CL(a-13:0/i-19:0/a-15:0/i-22:0) (SMP47565); Cardiolipin Biosynthesis CL(a-13:0/i-19:0/a-15:0/i-24:0) (SMP47566); Cardiolipin Biosynthesis CL(a-13:0/i-19:0/a-17:0/18:2(9Z,11Z)) (SMP47567); Cardiolipin Biosynthesis CL(a-13:0/i-19:0/a-17:0/a-13:0) (SMP47568); Cardiolipin Biosynthesis CL(a-13:0/i-19:0/a-17:0/a-15:0) (SMP47569); Cardiolipin Biosynthesis CL(a-13:0/i-19:0/a-17:0/a-17:0) (SMP47570); Cardiolipin Biosynthesis CL(a-13:0/i-19:0/a-17:0/a-21:0) (SMP47571); Cardiolipin Biosynthesis CL(a-13:0/i-19:0/a-17:0/a-25:0) (SMP47572); Cardiolipin Biosynthesis CL(a-13:0/i-19:0/a-17:0/i-12:0) (SMP47573); Cardiolipin Biosynthesis CL(a-13:0/i-19:0/a-17:0/i-13:0) (SMP47574); Cardiolipin Biosynthesis CL(a-13:0/i-19:0/a-17:0/i-14:0) (SMP47575); Cardiolipin Biosynthesis CL(a-13:0/i-19:0/a-17:0/i-15:0) (SMP47576); Cardiolipin Biosynthesis CL(a-13:0/i-19:0/a-17:0/i-16:0) (SMP47577); Cardiolipin Biosynthesis CL(a-13:0/i-19:0/a-17:0/i-17:0) (SMP47578); Cardiolipin Biosynthesis CL(a-13:0/i-19:0/a-17:0/i-18:0) (SMP47579); Cardiolipin Biosynthesis CL(a-13:0/i-19:0/a-17:0/i-19:0) (SMP47580); Cardiolipin Biosynthesis CL(a-13:0/i-19:0/a-17:0/i-20:0) (SMP47581); Cardiolipin Biosynthesis CL(a-13:0/i-19:0/a-17:0/i-21:0) (SMP47582); Cardiolipin Biosynthesis CL(a-13:0/i-19:0/a-17:0/i-22:0) (SMP47583); Cardiolipin Biosynthesis CL(a-13:0/i-19:0/a-17:0/i-24:0) (SMP47584); Cardiolipin Biosynthesis CL(a-13:0/i-19:0/a-21:0/18:2(9Z,11Z)) (SMP47585); Cardiolipin Biosynthesis CL(a-13:0/i-19:0/a-21:0/a-13:0) (SMP47586); Cardiolipin Biosynthesis CL(a-13:0/i-19:0/a-21:0/a-15:0) (SMP47587); Cardiolipin Biosynthesis CL(a-13:0/i-19:0/a-21:0/a-17:0) (SMP47588); Cardiolipin Biosynthesis CL(a-13:0/i-19:0/a-21:0/a-21:0) (SMP47589); Cardiolipin Biosynthesis CL(a-13:0/i-19:0/a-21:0/a-25:0) (SMP47590); Cardiolipin Biosynthesis CL(a-13:0/i-19:0/a-21:0/i-12:0) (SMP47591); Cardiolipin Biosynthesis CL(a-13:0/i-19:0/a-21:0/i-13:0) (SMP47592); Cardiolipin Biosynthesis CL(a-13:0/i-19:0/a-21:0/i-14:0) (SMP47593); Cardiolipin Biosynthesis CL(a-13:0/i-19:0/a-21:0/i-15:0) (SMP47594); Cardiolipin Biosynthesis CL(a-13:0/i-19:0/a-21:0/i-16:0) (SMP47595); Cardiolipin Biosynthesis CL(a-13:0/i-19:0/a-21:0/i-17:0) (SMP47596); Cardiolipin Biosynthesis CL(a-13:0/i-19:0/a-21:0/i-18:0) (SMP47597); Cardiolipin Biosynthesis CL(a-13:0/i-19:0/a-21:0/i-19:0) (SMP47598); Cardiolipin Biosynthesis CL(a-13:0/i-19:0/a-21:0/i-20:0) (SMP47599); Cardiolipin Biosynthesis CL(a-13:0/i-19:0/a-21:0/i-21:0) (SMP47600); Cardiolipin Biosynthesis CL(a-13:0/i-19:0/a-21:0/i-22:0) (SMP47601); Cardiolipin Biosynthesis CL(a-13:0/i-19:0/a-21:0/i-24:0) (SMP47602); Cardiolipin Biosynthesis CL(a-13:0/i-19:0/a-25:0/18:2(9Z,11Z)) (SMP47603); Cardiolipin Biosynthesis CL(a-13:0/i-19:0/a-25:0/a-13:0) (SMP47604); Cardiolipin Biosynthesis CL(a-13:0/i-19:0/a-25:0/a-15:0) (SMP47605); Cardiolipin Biosynthesis CL(a-13:0/i-19:0/a-25:0/a-17:0) (SMP47606); Cardiolipin Biosynthesis CL(a-13:0/i-19:0/a-25:0/a-21:0) (SMP47607); Cardiolipin Biosynthesis CL(a-13:0/i-19:0/a-25:0/a-25:0) (SMP47608); Cardiolipin Biosynthesis CL(a-13:0/i-19:0/a-25:0/i-12:0) (SMP47609); Cardiolipin Biosynthesis CL(a-13:0/i-19:0/a-25:0/i-13:0) (SMP47610); Cardiolipin Biosynthesis CL(a-13:0/i-19:0/a-25:0/i-14:0) (SMP47611); Cardiolipin Biosynthesis CL(a-13:0/i-19:0/a-25:0/i-15:0) (SMP47612); Cardiolipin Biosynthesis CL(a-13:0/i-19:0/a-25:0/i-16:0) (SMP47613); Cardiolipin Biosynthesis CL(a-13:0/i-19:0/a-25:0/i-17:0) (SMP47614); Cardiolipin Biosynthesis CL(a-13:0/i-19:0/a-25:0/i-18:0) (SMP47615); Cardiolipin Biosynthesis CL(a-13:0/i-19:0/a-25:0/i-19:0) (SMP47616); Cardiolipin Biosynthesis CL(a-13:0/i-19:0/a-25:0/i-20:0) (SMP47617); Cardiolipin Biosynthesis CL(a-13:0/i-19:0/a-25:0/i-21:0) (SMP47618); Cardiolipin Biosynthesis CL(a-13:0/i-19:0/a-25:0/i-22:0) (SMP47619); Cardiolipin Biosynthesis CL(a-13:0/i-19:0/a-25:0/i-24:0) (SMP47620); Cardiolipin Biosynthesis CL(a-13:0/i-19:0/i-12:0/18:2(9Z,11Z)) (SMP47621); Cardiolipin Biosynthesis CL(a-13:0/i-19:0/i-12:0/a-13:0) (SMP47622); Cardiolipin Biosynthesis CL(a-13:0/i-19:0/i-12:0/a-15:0) (SMP47623); Cardiolipin Biosynthesis CL(a-13:0/i-19:0/i-12:0/a-17:0) (SMP47624); Cardiolipin Biosynthesis CL(a-13:0/i-19:0/i-12:0/a-21:0) (SMP47625); Cardiolipin Biosynthesis CL(a-13:0/i-19:0/i-12:0/a-25:0) (SMP47626); Cardiolipin Biosynthesis CL(a-13:0/i-19:0/i-12:0/i-12:0) (SMP47627); Cardiolipin Biosynthesis CL(a-13:0/i-19:0/i-12:0/i-13:0) (SMP47628); Cardiolipin Biosynthesis CL(a-13:0/i-19:0/i-12:0/i-14:0) (SMP47629); Cardiolipin Biosynthesis CL(a-13:0/i-19:0/i-12:0/i-15:0) (SMP47630); Cardiolipin Biosynthesis CL(a-13:0/i-19:0/i-12:0/i-16:0) (SMP47631); Cardiolipin Biosynthesis CL(a-13:0/i-19:0/i-12:0/i-17:0) (SMP47632); Cardiolipin Biosynthesis CL(a-13:0/i-19:0/i-12:0/i-18:0) (SMP47633); Cardiolipin Biosynthesis CL(a-13:0/i-19:0/i-12:0/i-19:0) (SMP47634); Cardiolipin Biosynthesis CL(a-13:0/i-19:0/i-12:0/i-20:0) (SMP47635); Cardiolipin Biosynthesis CL(a-13:0/i-19:0/i-12:0/i-21:0) (SMP47636); Cardiolipin Biosynthesis CL(a-13:0/i-19:0/i-12:0/i-22:0) (SMP47637); Cardiolipin Biosynthesis CL(a-13:0/i-19:0/i-12:0/i-24:0) (SMP47638); Cardiolipin Biosynthesis CL(a-13:0/i-19:0/i-13:0/18:2(9Z,11Z)) (SMP47639); Cardiolipin Biosynthesis CL(a-13:0/i-19:0/i-13:0/a-13:0) (SMP47640); Cardiolipin Biosynthesis CL(a-13:0/i-19:0/i-13:0/a-15:0) (SMP47641); Cardiolipin Biosynthesis CL(a-13:0/i-19:0/i-13:0/a-17:0) (SMP47642)

Protein: CDP-diacylglycerol--glycerol-3-phosphate 3-phosphatidyltransferase, mitochondrial (gene PGS1, UniProt Q32NB8, HMDBP03388, locus 17q25.3); also called PGP synthase 1, Phosphatidylglycerophosphate synthase 1 (part 30 of 80)